Cardiolipin Biosynthesis CL(16:1(9Z)/18:1(11Z)/18:3(9Z,12Z,15Z)/20:3(8Z,11Z,14Z)) (SMP0084183, PW085201)

Organism: Caenorhabditis elegans
Category: Metabolite Pathway / Metabolic

Description:
Cardiolipin (CL) is an important component of the inner mitochondrial membrane where it constitutes about 20% of the total lipid composition. It is essential for the optimal function of numerous enzymes that are involved in mitochondrial energy metabolism (Wikipedia). Cardiolipin biosynthesis occurs mainly in the mitochondria, but there also exists an alternative synthesis route for CDP-diacylglycerol that takes place in the endoplasmic reticulum. This second route may supplement this pathway. All membrane-localized enzymes are coloured dark green in the image. First, dihydroxyacetone phosphate (or glycerone phosphate) from glycolysis is used by the cytosolic enzyme glycerol-3-phosphate dehydrogenase [NAD(+)] to synthesize sn-glycerol 3-phosphate. Second, the mitochondrial outer membrane enzyme glycerol-3-phosphate acyltransferase esterifies an acyl-group to the sn-1 position of sn-glycerol 3-phosphate to form 1-acyl-sn-glycerol 3-phosphate (lysophosphatidic acid or LPA). Third, the enzyme 1-acyl-sn-glycerol-3-phosphate acyltransferase converts LPA into phosphatidic acid (PA or 1,2-diacyl-sn-glycerol 3-phosphate) by esterifying an acyl-group to the sn-2 position of the glycerol backbone. PA is then transferred to the inner mitochondrial membrane to continue cardiolipin synthesis. Fourth, magnesium-dependent phosphatidate cytidylyltransferase catalyzes the conversion of PA into CDP-diacylglycerol. Fifth, CDP-diacylglycerol--glycerol-3-phosphate 3-phosphatidyltransferase synthesizes phosphatidylglycerophosphate (PGP). Sixth, phosphatidylglycerophosphatase and protein-tyrosine phosphatase dephosphorylates PGP to form phosphatidylglycerol (PG). Last, cardiolipin synthase catalyzes the synthesis of cardiolipin by transferring a phosphatidyl group from a second CDP-diacylglycerol to PG.

Reactions:
1. NADH + Dihydroxyacetone phosphate + Hydrogen Ion => NAD + Glycerol 3-phosphate; enzyme: Glycerol-3-phosphate dehydrogenase [NAD(+)], cytoplasmic (gpdh-2)
2. Palmitoleyl-CoA + Glycerol 3-phosphate => Coenzyme A + LPA(16:1(9Z)/0:0); enzyme: Probable glycerol-3-phosphate acyltransferase, mitochondrial (acl-6)
3. LPA(16:1(9Z)/0:0) + cis-Vaccenoyl-CoA => Coenzyme A + PA(16:1(9Z)/18:1(11Z)); enzyme: Putative 1-acyl-sn-glycerol-3-phosphate acyltransferase acl-1 (acl-1)
4. Transport: PA(16:1(9Z)/18:1(11Z)) [Mitochondrial Outer Membrane] => PA(16:1(9Z)/18:1(11Z)) [Mitochondrial Inner Membrane]
5. PA(16:1(9Z)/18:1(11Z)) + Cytidine triphosphate => CDP-DG(16:1(9Z)/18:1(11Z)) + Pyrophosphate; enzyme: Phosphatidate cytidylyltransferase (cdgs-1); EC 2.7.7.41
6. CDP-DG(16:1(9Z)/18:1(11Z)) + Glycerol 3-phosphate => Cytidine monophosphate + PGP(16:1(9Z)/18:1(11Z)); enzyme: CDP-diacylglycerol--glycerol-3-phosphate 3-phosphatidyltransferase (pgs-1); EC 2.7.8.5
7. Water + PGP(16:1(9Z)/18:1(11Z)) => PG(16:1(9Z)/18:1(11Z)) + Phosphate; enzyme: Uncharacterized protein (F13D11.3)
8. CDP-DG(18:3(9Z,12Z,15Z)/20:3(8Z,11Z,14Z)) + PG(16:1(9Z)/18:1(11Z)) => Cytidine monophosphate + CL(16:1(9Z)/18:1(11Z)/18:3(9Z,12Z,15Z)/20:3(8Z,11Z,14Z)); enzyme: Probable cardiolipin synthase (CMP-forming) (crls-1)

Linked pathways:
Glycolysis via Dihydroxyacetone phosphate

Proteins:
Probable glycerol-3-phosphate dehydrogenase 2 (gpdh-2, P34517); Probable cardiolipin synthase (CMP-forming) (crls-1, O01916); Uncharacterized protein (F13D11.3, Q19388); CDP-diacylglycerol--glycerol-3-phosphate 3-phosphatidyltransferase (pgs-1, Q9BL79); Phosphatidate cytidylyltransferase (cdgs-1, P53439); Putative 1-acyl-sn-glycerol-3-phosphate acyltransferase acl-1 (acl-1, Q93841); Probable glycerol-3-phosphate acyltransferase, mitochondrial (acl-6, Q22949)

Metabolites:
CDP-DG(16:1(9Z)/18:1(11Z)); CDP-DG(18:3(9Z,12Z,15Z)/20:3(8Z,11Z,14Z)); CL(16:1(9Z)/18:1(11Z)/18:3(9Z,12Z,15Z)/20:3(8Z,11Z,14Z)); Coenzyme A; Cytidine monophosphate; Cytidine triphosphate; Dihydroxyacetone phosphate; Glycerol 3-phosphate; Hydrogen Ion; LPA(16:1(9Z)/0:0); NAD; NADH; PA(16:1(9Z)/18:1(11Z)); PG(16:1(9Z)/18:1(11Z)); PGP(16:1(9Z)/18:1(11Z)); Palmitoleyl-CoA; Phosphate; Pyrophosphate; Water; cis-Vaccenoyl-CoA

References:
PMID 22409430, PMID 28978773, PMID 26121959, PMID 7906398, PMID 9851916, PMID 24449268